A KEGG organism pathway
Organism: Salmonella enterica subsp. enterica serovar Gallinarum/pullorum RKS5078 (Prokaryotes > Bacteria > Enterobacteria > Salmonella)
Derived from the reference map by orthology, which does not show that the pathway is active here.

Genes
- secA (SPUL_0144): preprotein translocase SecA subunit [K03070; EC 7.4.2.8]
- secB (SPUL_3863): preprotein translocase subunit SecB [K03071]
- secD (SPUL_2562): preprotein translocase subunit SecD [K03072]
- secE (SPUL_3439): preprotein translocase subunit SecE [K03073]
- secF (SPUL_2561): preprotein translocase subunit SecF [K03074]
- secG (SPUL_3300): preprotein translocase subunit SecG [K03075]
- secY (SPUL_4163): preprotein translocase subunit SecY [K03076]
- lepB (SPUL_0291): signal peptidase I [K03100; EC 3.4.21.89]
- lspA (SPUL_0050): lipoprotein signal peptidase [K03101; EC 3.4.23.36]
- ffh (SPUL_2743): signal recognition particle protein [K03106; EC 3.6.5.4]
- ftsY (SPUL_4006): fused signal recognition particle receptor [K03110]
- tatA (SPUL_3458): sec-independent protein translocase protein TatA [K03116]
- tatB (SPUL_3457): sec-independent protein translocase protein TatB [K03117]
- tatC (SPUL_3456): sec-independent protein translocase protein TatC [K03118]
- SPUL_2563: preprotein translocase subunit YajC [K03210]
- SPUL_3725: YidC/Oxa1 family membrane protein insertase [K03217]
- ybeC (SPUL_2330): sec-independent protein translocase protein TatE [K03425]
- SPUL_0143: secretion monitor [K13301]

The pathway described above: Protein export - Salmonella enterica subsp. enterica serovar Gallinarum/pullorum RKS5078
KEGG pathway sel03060
Class: Genetic Information Processing > Folding, sorting and degradation
